AGORA 1.03 Ochrobactrum anthropi ATCC 49188: Citric acid cycle
Organism: Ochrobactrum anthropi ATCC 49188
24 reactions and 24 genes.

reaction | equation | compartment | EC | gene rule | PMID
SUCD4: succinate dehyrdogenase | FADH2 + Ubiquinone-8 <-> FAD + Ubiquinol-8 | cytosol | - | (g.1468.peg.5007 and g.1468.peg.5012) or g.1468.peg.5004 or g.1468.peg.5010 | -
3CARLPDH: 3-Carboxy-1-hydroxypropyl-ThPP:lipoamide | 3-Carboxy-1-hydroxypropyl-ThPP + lipoamide <-> S-Succinyldihydrolipoamide + Thiamine diphosphate | cytosol | - | g.1468.peg.4351 | -
r0163c: 2-oxoglutarate dehydrogenase | 2-Oxoglutarate + H+ + Thiamine diphosphate -> 3-Carboxy-1-hydroxypropyl-ThPP + CO2 | cytosol | - | g.1468.peg.4351 | -
ACONT: Aconitase | Citrate <-> Isocitrate | cytosol | 4.2.1.3 | 439375.7.peg.111 | -
ACONTb: aconitase (half-reaction B, Isocitrate hydro-lyase) | cis-Aconitate + H2O <-> Isocitrate | cytosol | 4.2.1.3 | g.1468.peg.993 and unknown gene | -
ICDHy: Isocitrate Dehydrogenase (NADP) | Isocitrate + NADP+ -> 2-Oxoglutarate + CO2 + NADPH | cytosol | - | 439375.7.peg.2094 | -
ICL: Isocitrate lyase | Isocitrate -> glyoxylate + Succinate | cytosol | 4.1.3.1 | 439375.7.peg.4102 | -
SUCD1: succinate dehydrogenase | FAD + Succinate <-> FADH2 + Fumarate | cytosol | 1.3.5.1 | g.1468.peg.5004 or g.1468.peg.5010 or (g.1468.peg.5007 and g.1468.peg.5012 and unknown gene) | -
FRD2: fumarate reductase | Fumarate + Menaquinol 8 -> Menaquinone 8 + Succinate | cytosol | - | 439375.7.peg.996 and 439375.7.peg.997 and 439375.7.peg.998 and 439375.7.peg.999 | -
SUCDimq: succinate dehydrogenase (irreversible) (menaquinone8) | Menaquinone 8 + Succinate -> Fumarate + Menaquinol 8 | cytosol | - | 439375.7.peg.996 and 439375.7.peg.997 and 439375.7.peg.998 and 439375.7.peg.999 | -
FRD3: fumarate reductase | 2-Demethylmenaquinol 8 + Fumarate -> 2-Demethylmenaquinone 8 + Succinate | cytosol | 1.3.99.1 | 439375.7.peg.996 and 439375.7.peg.997 and 439375.7.peg.998 and 439375.7.peg.999 | -
SUCDi: succinate dehydrogenase (irreversible) | Ubiquinone-8 + Succinate -> Fumarate + Ubiquinol-8 | cytosol | - | 439375.7.peg.996 and 439375.7.peg.997 and 439375.7.peg.998 and 439375.7.peg.999 | -
FRD7: fumarate reductase | Fumarate + Ubiquinol-8 -> Ubiquinone-8 + Succinate | cytosol | - | - | -
SUCOAS: succinyl-CoA synthetase (ADP-forming) | ATP + CoA + Succinate <-> ADP + phosphate + Succinyl-CoA | cytosol | 6.2.1.5 | 439375.7.peg.976 or 439375.7.peg.977 | -
r0556ci: succinyl-CoA:enzyme N6-(dihydrolipoyl)lysine S-succinyltransferase, irreversible | dihydrolipoamide + Succinyl-CoA -> S-Succinyldihydrolipoamide + CoA | cytosol | - | g.1468.peg.5017 | -
FUM: Fumarase | Fumarate + H2O <-> (S)-malate(2-) | cytosol | 4.2.1.2 | 439375.7.peg.2340 or 439375.7.peg.3173 | -
MDH: Malate Dehydrogenase | (S)-malate(2-) + NAD+ <-> H+ + NADH + Oxaloacetate | cytosol | 1.1.1.299, 1.1.1.37 | 439375.7.peg.975 | -
CS: citrate synthase | Acetyl-CoA + H2O + Oxaloacetate -> Citrate + CoA + H+ | cytosol | 2.3.3.1, 2.3.3.16, 2.3.3.3 | - | -
ACONTa: aconitase (half-reaction A, Citrate hydro-lyase) | Citrate <-> cis-Aconitate + H2O | cytosol | 4.2.1.3 | g.1468.peg.993 and unknown gene | -
CITL: Citrate Lyase | Citrate -> acetate + Oxaloacetate | cytosol | 4.1.3.6 | - | -
OAACLi: ITP oxaloacetate carboxy lyase adding ITP phosphoenolpyruvate forming, irreversible | ITP(3-) + Oxaloacetate -> CO2 + IDP(3-) + Phosphoenolpyruvate | cytosol | - | g.1468.peg.807 | -
OAASr: Oxaloacetate synthase, reversible | Citrate + CoA + H+ <-> Acetyl-CoA + H2O + Oxaloacetate | cytosol | - | 439375.7.peg.2147 or 439375.7.peg.2208 | -
PPCK: phosphoenolpyruvate carboxykinase | ATP + Oxaloacetate -> ADP + CO2 + Phosphoenolpyruvate | cytosol | 4.1.1.49 | 439375.7.peg.874 | -
ME1: malic enzyme (NAD) | (S)-malate(2-) + NAD+ -> CO2 + NADH + pyruvate | cytosol | 1.1.1.38, 1.1.1.39 | g.1468.peg.1064 | -